Glycolysis / Gluconeogenesis in Pantoea rwandensis
Subsystem of KBase model GCF_000759475.1, a genome-scale metabolic model of Pantoea rwandensis. It holds 24 reactions and 41 genes.
The model file names no subsystems; reactions are grouped by the subsystem or pathway that their identifiers have in BiGG, VMH, KEGG or MetaCyc, so a group may be only a fragment of its pathway.

reaction | equation | compartment | EC | gene rule | PMID
ATP:oxaloacetate carboxy-lyase (transphosphorylating;phosphoenolpyruvate-forming) | ATP + Oxaloacetate → ADP + CO2 + Phosphoenolpyruvate | cytosol | 4.1.1.49 | LH22_RS03730 | -
ATP:pyruvate 2-O-phosphotransferase | ATP + Pyruvate ⇌ ADP + Phosphoenolpyruvate + H+ | cytosol | 2.7.1.40 | LH22_RS13445 and LH22_RS10925 | -
2-phospho-D-glycerate hydro-lyase (phosphoenolpyruvate-forming) | 2-Phospho-D-glycerate ⇌ H2O + Phosphoenolpyruvate | cytosol | 4.2.1.11 | LH22_RS06775 | -
Salicin 6-phosphate glucohydrolase | H2O + Salicin-6P → beta-D-Glucose 6-phosphate + Saligenin | cytosol | 3.2.1.86 | LH22_RS05640 and LH22_RS10625 and LH22_RS10630 | -
beta-D-Glucose 6-phosphate ketol-isomerase | beta-D-Glucose 6-phosphate ⇌ D-fructose-6-phosphate | cytosol | 5.3.1.9 | LH22_RS00985 | -
ATP:beta-D-glucose 6-phosphotransferase | ATP + beta-D-Glucose ⇌ ADP + H+ + beta-D-Glucose 6-phosphate | cytosol | 2.7.1.1, 2.7.1.2 | LH22_RS08330 | -
alpha-D-Glucose 6-phosphate ketol-isomerase | D-glucose-6-phosphate ⇌ beta-D-Glucose 6-phosphate | cytosol | 5.1.3.15, 5.3.1.9 | LH22_RS00985 | -
D-Glyceraldehyde-3-phosphate:NAD+ oxidoreductase(phosphorylating) | NAD + Phosphate + Glyceraldehyde3-phosphate ⇌ NADH + H+ + 1,3-Bisphospho-D-glycerate | cytosol | 1.2.1.12, 1.2.1.59 | LH22_RS10595 and LH22_RS11295 | -
ATP:3-phospho-D-glycerate 1-phosphotransferase | ATP + 3-Phosphoglycerate ⇌ ADP + 1,3-Bisphospho-D-glycerate | cytosol | 2.7.2.3 | LH22_RS06215 | -
3-Phospho-D-glyceroyl phosphate phosphohydrolase | H2O + 1,3-Bisphospho-D-glycerate → Phosphate + H+ + 3-Phosphoglycerate | cytosol | 3.6.1.7 | LH22_RS14865 | -
2-Phospho-D-glycerate 2,3-phosphomutase | 2-Phospho-D-glycerate ⇌ 3-Phosphoglycerate | cytosol | 5.4.2.1, 5.4.2.11, 5.4.2.12 | LH22_RS16005 and LH22_RS18650 | -
(S)-Lactate:NAD+ oxidoreductase | NAD + L-Lactate ⇌ NADH + Pyruvate + H+ | cytosol | 1.1.1.27 | LH22_RS01965 and LH22_RS17445 | -
pyruvate:thiamin diphosphate acetaldehydetransferase (decarboxylating) | Pyruvate + TPP + H+ → CO2 + 2-Hydroxyethyl-ThPP | cytosol | 1.2.4.1, 2.2.1.6, 4.1.1.1 | LH22_RS08325 or (LH22_RS03080 and LH22_RS18405 and LH22_RS03075 and LH22_RS18410) or LH22_RS18230 | -
2-(alpha-Hydroxyethyl)thiamine diphosphate:lipoamide | Lipoamide + 2-Hydroxyethyl-ThPP ⇌ TPP + S-Acetyldihydrolipoamide | cytosol | 1.2.4.1 | LH22_RS18230 | -
rxn00544 | TPP + Acetaldehyde ⇌ 2-Hydroxyethyl-ThPP | cytosol | 4.1.1.1 | LH22_RS08325 | -
acetyl-CoA:enzyme N6-(dihydrolipoyl)lysine S-acetyltransferase | Acetyl-CoA + Dihydrolipoamide ⇌ CoA + S-Acetyldihydrolipoamide | cytosol | 2.3.1.12 | LH22_RS18225 | -
D-glyceraldehyde-3-phosphate aldose-ketose-isomerase | Glyceraldehyde3-phosphate ⇌ Glycerone-phosphate | cytosol | 5.3.1.1 | LH22_RS00250 or (LH22_RS02865 and LH22_RS12650) | -
glycogen synthase (ADPGlc) | ADPglucose + glycogen(n-1) ⇌ ADP + Glycogen | cytosol | 2.4.1.21 | LH22_RS00945 | -
Arbutin 6-phosphate glucohydrolase | H2O + Arbutin-6P → Quinol + beta-D-Glucose 6-phosphate | cytosol | 3.2.1.86 | LH22_RS10630 and LH22_RS10625 and LH22_RS05640 | -
Ethanol:NAD+ oxidoreductase | NAD + Ethanol ⇌ NADH + H+ + Acetaldehyde | cytosol | 1.1.1.1, 1.1.1.71 | LH22_RS00635 and LH22_RS03435 and LH22_RS12570 and LH22_RS18170 and LH22_RS11405 and LH22_RS16525 and LH22_RS17110 | -
Acetaldehyde:NAD+ oxidoreductase | H2O + NAD + Acetaldehyde → NADH + Acetate + 2 H+ | cytosol | 1.2.1.3, 1.2.1.5 | LH22_RS14005 and LH22_RS09980 and LH22_RS17115 | -
Acetate:CoA ligase (AMP-forming) | ATP + CoA + Acetate ⇌ PPi + AMP + Acetyl-CoA + H+ | cytosol | 6.2.1.1 | LH22_RS00515 | -
alpha-D-Glucose 1-phosphate 1,6-phosphomutase | Glucose-1-phosphate ⇌ D-glucose-6-phosphate | cytosol | 5.4.2.2, 5.4.2.5 | LH22_RS16230 | -
D-glucose 1-epimerase | D-Glucose ⇌ beta-D-Glucose | cytosol | 5.1.3.3 | LH22_RS16000 | -